Cardiolipin Biosynthesis CL(i-15:0/i-17:0/i-20:0/24:0) (PW550183)

Organism: Mus musculus
Category: Metabolic
Propagated by homology from PW478237

Summary:
Cardiolipin (CL) is an important component of the inner mitochondrial membrane where it constitutes about 20% of the total lipid composition. It is essential for the optimal function of numerous enzymes that are involved in mitochondrial energy metabolism (Wikipedia). Cardiolipin biosynthesis occurs mainly in the mitochondria, but there also exists an alternative synthesis route for CDP-diacylglycerol that takes place in the endoplasmic reticulum. This second route may supplement this pathway. All membrane-localized enzymes are coloured dark green in the image. First, dihydroxyacetone phosphate (or glycerone phosphate) from glycolysis is used by the cytosolic enzyme glycerol-3-phosphate dehydrogenase [NAD(+)] to synthesize sn-glycerol 3-phosphate. Second, the mitochondrial outer membrane enzyme glycerol-3-phosphate acyltransferase esterifies an acyl-group to the sn-1 position of sn-glycerol 3-phosphate to form 1-acyl-sn-glycerol 3-phosphate (lysophosphatidic acid or LPA). Third, the enzyme 1-acyl-sn-glycerol-3-phosphate acyltransferase converts LPA into phosphatidic acid (PA or 1,2-diacyl-sn-glycerol 3-phosphate) by esterifying an acyl-group to the sn-2 position of the glycerol backbone. PA is then transferred to the inner mitochondrial membrane to continue cardiolipin synthesis. Fourth, magnesium-dependent phosphatidate cytidylyltransferase catalyzes the conversion of PA into CDP-diacylglycerol. Fifth, CDP-diacylglycerol--glycerol-3-phosphate 3-phosphatidyltransferase synthesizes phosphatidylglycerophosphate (PGP). Sixth, phosphatidylglycerophosphatase and protein-tyrosine phosphatase dephosphorylates PGP to form phosphatidylglycerol (PG). Last, cardiolipin synthase catalyzes the synthesis of cardiolipin by transferring a phosphatidyl group from a second CDP-diacylglycerol to PG. It requires a divalent metal cation cofactor.

Proteins:
Glycerol-3-phosphate dehydrogenase [NAD(+)], cytoplasmic (Gpd1, P13707); Glycerol-3-phosphate dehydrogenase [NAD(+)], cytoplasmic (Gpd1, Q5DTS5); 1-Acyl-sn-glycerol-3-phosphate acyltransferase epsilon (Agpat5, Q9D1E8); 1-acyl-sn-glycerol-3-phosphate acyltransferase epsilon (Agpat5, Q8CGN6); Phosphatidate cytidylyltransferase 2 (Cds2, Q99L43); Phosphatidate cytidylyltransferase 2 (Cds2, Q6NSU1); CDP-diacylglycerol--glycerol-3-phosphate 3-phosphatidyltransferase, mitochondrial (Pgs1, Q8BHF7); CDP-diacylglycerol--glycerol-3-phosphate 3-phosphatidyltransferase, mitochondrial (Pgs1, Q8R4R7); Phosphatidylglycerophosphatase and protein-tyrosine phosphatase 1 (Ptpmt1, Q66GT5); Phosphatidylglycerophosphatase and protein-tyrosine phosphatase 1 (Ptpmt1, Q9D622); Glycerol-3-phosphate acyltransferase; Cardiolipin synthase

Genes in the diagram:
Gpam, Crls1

Metabolites:
CDP-DG(i-15:0/i-17:0); Coenzyme A; Cytidine monophosphate; Cytidine triphosphate; Dihydroxyacetone phosphate; Glycerol 3-phosphate; Hydrogen Ion; Isoheptadecanoyl-CoA; Isopentadecanoyl-CoA; LysoPA(i-15:0/0:0); NAD; NADH; PA(i-15:0/i-17:0); PG(16:0/16:0); Phosphate; Pyrophosphate; Water

Reactions among these elements:
1. Dihydroxyacetone phosphate + NADH => Glycerol 3-phosphate + NAD; catalyst: Glycerol-3-phosphate dehydrogenase [NAD(+)], cytoplasmic (Gpd1)
2. Isopentadecanoyl-CoA + Glycerol 3-phosphate => Coenzyme A + LysoPA(i-15:0/0:0); catalyst: Glycerol-3-phosphate acyltransferase